A KEGG organism pathway
Organism: Rahnella aquatilis HX2 (Prokaryotes > Bacteria > Enterobacteria > Rahnella)
Genes are placed on KEGG's reference pathway by orthology. The organism may not use every step.

Reaction sequence 1
Step 1: Acetyl-[acyl-carrier protein] + Malonyl-[acyl-carrier protein] => Acetoacetyl-[acp]. Acetyl-[acyl-carrier protein] + Malonyl-[acyl-carrier protein] <=> Acetoacetyl-[acp] + CO2 + Acyl-carrier protein (R04355, EC 2.3.1.179, 2.3.1.41). Catalysed by 3-oxoacyl-[acyl-carrier-protein] synthase I: Q7S_04290, Q7S_05825; 3-oxoacyl-[acyl-carrier-protein] synthase II: Q7S_04305, Q7S_22175, Q7S_14900.
Step 2: Acetoacetyl-[acp] <=> (3R)-3-Hydroxybutanoyl-[acyl-carrier protein]. (3R)-3-Hydroxybutanoyl-[acyl-carrier protein] + NADP+ <=> Acetoacetyl-[acp] + NADPH + H+ (R04533, EC 1.1.1.100). Catalysed by 3-oxoacyl-[acyl-carrier protein] reductase: Q7S_20605, Q7S_08090, fabG (Q7S_04300), Q7S_10520, fabG (Q7S_14910).
Step 3: (3R)-3-Hydroxybutanoyl-[acyl-carrier protein] <=> But-2-enoyl-[acyl-carrier protein]. (3R)-3-Hydroxybutanoyl-[acyl-carrier protein] <=> But-2-enoyl-[acyl-carrier protein] + H2O (R04428, EC 4.2.1.59). Catalysed by 3-hydroxyacyl-[acyl-carrier protein] dehydratase / trans-2-decenoyl-[acyl-carrier protein] isomerase: Q7S_07480; 3-hydroxyacyl-[acyl-carrier-protein] dehydratase: fabZ (Q7S_04120).
Step 4: But-2-enoyl-[acyl-carrier protein] <=> Butyryl-[acp]. Butyryl-[acp] + NAD+ <=> But-2-enoyl-[acyl-carrier protein] + NADH + H+ (R04429, EC 1.3.1.9). Catalysed by enoyl-[acyl-carrier protein] reductase / trans-2-enoyl-CoA reductase (NAD+): Q7S_24276.
Step 5: Butyryl-[acp] + Malonyl-[acyl-carrier protein] => 3-Oxohexanoyl-[acp]. Butyryl-[acp] + Malonyl-[acyl-carrier protein] <=> 3-Oxohexanoyl-[acp] + CO2 + Acyl-carrier protein (R04952, EC 2.3.1.179, 2.3.1.41). Catalysed by 3-oxoacyl-[acyl-carrier-protein] synthase I: Q7S_04290, Q7S_05825; 3-oxoacyl-[acyl-carrier-protein] synthase II: Q7S_04305, Q7S_22175, Q7S_14900.
Step 6: 3-Oxohexanoyl-[acp] <=> (3R)-3-Hydroxyhexanoyl-[acyl-carrier protein]. (3R)-3-Hydroxyhexanoyl-[acyl-carrier protein] + NADP+ <=> 3-Oxohexanoyl-[acp] + NADPH + H+ (R04953, EC 1.1.1.100). Catalysed by 3-oxoacyl-[acyl-carrier protein] reductase: Q7S_20605, Q7S_08090, fabG, Q7S_10520.
Step 7: (3R)-3-Hydroxyhexanoyl-[acyl-carrier protein] <=> trans-Hex-2-enoyl-[acp]. (3R)-3-Hydroxyhexanoyl-[acyl-carrier protein] <=> trans-Hex-2-enoyl-[acp] + H2O (R04954, EC 4.2.1.59). Catalysed by 3-hydroxyacyl-[acyl-carrier protein] dehydratase / trans-2-decenoyl-[acyl-carrier protein] isomerase: Q7S_07480; 3-hydroxyacyl-[acyl-carrier-protein] dehydratase: fabZ.
Step 8: trans-Hex-2-enoyl-[acp] <=> Hexanoyl-[acp]. Hexanoyl-[acp] + NAD+ <=> trans-Hex-2-enoyl-[acp] + NADH + H+ (R04955, EC 1.3.1.9). Catalysed by enoyl-[acyl-carrier protein] reductase / trans-2-enoyl-CoA reductase (NAD+): Q7S_24276.
Step 9: Hexanoyl-[acp] + Malonyl-[acyl-carrier protein] => 3-Oxooctanoyl-[acp]. Hexanoyl-[acp] + Malonyl-[acyl-carrier protein] <=> 3-Oxooctanoyl-[acp] + CO2 + Acyl-carrier protein (R04957, EC 2.3.1.179, 2.3.1.41). Catalysed by 3-oxoacyl-[acyl-carrier-protein] synthase I: Q7S_04290, Q7S_05825; 3-oxoacyl-[acyl-carrier-protein] synthase II: Q7S_04305, Q7S_22175, Q7S_14900.
Step 10: 3-Oxooctanoyl-[acp] <=> (3R)-3-Hydroxyoctanoyl-[acyl-carrier protein]. (3R)-3-Hydroxyoctanoyl-[acyl-carrier protein] + NADP+ <=> 3-Oxooctanoyl-[acp] + NADPH + H+ (R04536, EC 1.1.1.100). Catalysed by 3-oxoacyl-[acyl-carrier protein] reductase: Q7S_20605, Q7S_08090, fabG, Q7S_10520.
Step 11: (3R)-3-Hydroxyoctanoyl-[acyl-carrier protein] <=> trans-Oct-2-enoyl-[acp]. (3R)-3-Hydroxyoctanoyl-[acyl-carrier protein] <=> trans-Oct-2-enoyl-[acp] + H2O (R04537, EC 4.2.1.59). Catalysed by 3-hydroxyacyl-[acyl-carrier protein] dehydratase / trans-2-decenoyl-[acyl-carrier protein] isomerase: Q7S_07480; 3-hydroxyacyl-[acyl-carrier-protein] dehydratase: fabZ.
Step 12: trans-Oct-2-enoyl-[acp] <=> Octanoyl-[acp]. Octanoyl-[acp] + NAD+ <=> trans-Oct-2-enoyl-[acp] + NADH + H+ (R04958, EC 1.3.1.9). Catalysed by enoyl-[acyl-carrier protein] reductase / trans-2-enoyl-CoA reductase (NAD+): Q7S_24276.
Step 13: Octanoyl-[acp] + Malonyl-[acyl-carrier protein] => 3-Oxodecanoyl-[acp]. Octanoyl-[acp] + Malonyl-[acyl-carrier protein] <=> 3-Oxodecanoyl-[acp] + CO2 + Acyl-carrier protein (R04960, EC 2.3.1.179, 2.3.1.41). Catalysed by 3-oxoacyl-[acyl-carrier-protein] synthase I: Q7S_04290, Q7S_05825; 3-oxoacyl-[acyl-carrier-protein] synthase II: Q7S_04305, Q7S_22175, Q7S_14900.
Step 14: 3-Oxodecanoyl-[acp] <=> (3R)-3-Hydroxydecanoyl-[acyl-carrier protein]. (3R)-3-Hydroxydecanoyl-[acyl-carrier protein] + NADP+ <=> 3-Oxodecanoyl-[acp] + NADPH (R04534, EC 1.1.1.100). Catalysed by 3-oxoacyl-[acyl-carrier protein] reductase: Q7S_20605, Q7S_08090, fabG, Q7S_10520.
Step 15: (3R)-3-Hydroxydecanoyl-[acyl-carrier protein] <=> trans-Dec-2-enoyl-[acp]. (3R)-3-Hydroxydecanoyl-[acyl-carrier protein] <=> trans-Dec-2-enoyl-[acp] + H2O (R04535, EC 4.2.1.59). Catalysed by 3-hydroxyacyl-[acyl-carrier protein] dehydratase / trans-2-decenoyl-[acyl-carrier protein] isomerase: Q7S_07480; 3-hydroxyacyl-[acyl-carrier-protein] dehydratase: fabZ.
Step 16: trans-Dec-2-enoyl-[acp] <=> Decanoyl-[acp]. Decanoyl-[acp] + NAD+ <=> trans-Dec-2-enoyl-[acp] + NADH + H+ (R04961, EC 1.3.1.9). Catalysed by enoyl-[acyl-carrier protein] reductase / trans-2-enoyl-CoA reductase (NAD+): Q7S_24276.
Step 17: Decanoyl-[acp] + Malonyl-[acyl-carrier protein] => 3-Oxododecanoyl-[acp]. Decanoyl-[acp] + Malonyl-[acyl-carrier protein] <=> 3-Oxododecanoyl-[acp] + CO2 + Acyl-carrier protein (R04963, EC 2.3.1.179, 2.3.1.41). Catalysed by 3-oxoacyl-[acyl-carrier-protein] synthase I: Q7S_04290, Q7S_05825; 3-oxoacyl-[acyl-carrier-protein] synthase II: Q7S_04305, Q7S_22175, Q7S_14900.
Step 18: 3-Oxododecanoyl-[acp] <=> (3R)-3-Hydroxydodecanoyl-[acyl-carrier protein]. (3R)-3-Hydroxydodecanoyl-[acyl-carrier protein] + NADP+ <=> 3-Oxododecanoyl-[acp] + NADPH + H+ (R04964, EC 1.1.1.100). Catalysed by 3-oxoacyl-[acyl-carrier protein] reductase: Q7S_20605, Q7S_08090, fabG, Q7S_10520.
Step 19: (3R)-3-Hydroxydodecanoyl-[acyl-carrier protein] <=> trans-Dodec-2-enoyl-[acp]. (3R)-3-Hydroxydodecanoyl-[acyl-carrier protein] <=> trans-Dodec-2-enoyl-[acp] + H2O (R04965, EC 4.2.1.59). Catalysed by 3-hydroxyacyl-[acyl-carrier protein] dehydratase / trans-2-decenoyl-[acyl-carrier protein] isomerase: Q7S_07480; 3-hydroxyacyl-[acyl-carrier-protein] dehydratase: fabZ.
Step 20: trans-Dodec-2-enoyl-[acp] <=> Dodecanoyl-[acyl-carrier protein]. Dodecanoyl-[acyl-carrier protein] + NAD+ <=> trans-Dodec-2-enoyl-[acp] + NADH + H+ (R04724, EC 1.3.1.9). Catalysed by enoyl-[acyl-carrier protein] reductase / trans-2-enoyl-CoA reductase (NAD+): Q7S_24276.
Step 21: Dodecanoyl-[acyl-carrier protein] + Malonyl-[acyl-carrier protein] => 3-Oxotetradecanoyl-[acp]. Dodecanoyl-[acyl-carrier protein] + Malonyl-[acyl-carrier protein] <=> 3-Oxotetradecanoyl-[acp] + CO2 + Acyl-carrier protein (R04726, EC 2.3.1.179, 2.3.1.41). Catalysed by 3-oxoacyl-[acyl-carrier-protein] synthase I: Q7S_04290, Q7S_05825; 3-oxoacyl-[acyl-carrier-protein] synthase II: Q7S_04305, Q7S_22175, Q7S_14900.
Step 22: 3-Oxotetradecanoyl-[acp] <=> (3R)-3-Hydroxytetradecanoyl-[acyl-carrier protein]. (3R)-3-Hydroxytetradecanoyl-[acyl-carrier protein] + NADP+ <=> 3-Oxotetradecanoyl-[acp] + NADPH + H+ (R04566, EC 1.1.1.100). Catalysed by 3-oxoacyl-[acyl-carrier protein] reductase: Q7S_20605, Q7S_08090, fabG, Q7S_10520.
Step 23: (3R)-3-Hydroxytetradecanoyl-[acyl-carrier protein] <=> trans-Tetradec-2-enoyl-[acp]. (3R)-3-Hydroxytetradecanoyl-[acyl-carrier protein] <=> trans-Tetradec-2-enoyl-[acp] + H2O (R04568, EC 4.2.1.59). Catalysed by 3-hydroxyacyl-[acyl-carrier protein] dehydratase / trans-2-decenoyl-[acyl-carrier protein] isomerase: Q7S_07480; 3-hydroxyacyl-[acyl-carrier-protein] dehydratase: fabZ.
Step 24: trans-Tetradec-2-enoyl-[acp] <=> Tetradecanoyl-[acp]. Tetradecanoyl-[acp] + NAD+ <=> trans-Tetradec-2-enoyl-[acp] + NADH + H+ (R04966, EC 1.3.1.9). Catalysed by enoyl-[acyl-carrier protein] reductase / trans-2-enoyl-CoA reductase (NAD+): Q7S_24276.
Step 25: Tetradecanoyl-[acp] + Malonyl-[acyl-carrier protein] => 3-Oxohexadecanoyl-[acp]. Tetradecanoyl-[acp] + Malonyl-[acyl-carrier protein] <=> 3-Oxohexadecanoyl-[acp] + CO2 + Acyl-carrier protein (R04968, EC 2.3.1.179, 2.3.1.41). Catalysed by 3-oxoacyl-[acyl-carrier-protein] synthase I: Q7S_04290, Q7S_05825; 3-oxoacyl-[acyl-carrier-protein] synthase II: Q7S_04305, Q7S_22175, Q7S_14900.
Step 26: 3-Oxohexadecanoyl-[acp] <=> (3R)-3-Hydroxypalmitoyl-[acyl-carrier protein]. (3R)-3-Hydroxypalmitoyl-[acyl-carrier protein] + NADP+ <=> 3-Oxohexadecanoyl-[acp] + NADPH + H+ (R04543, EC 1.1.1.100). Catalysed by 3-oxoacyl-[acyl-carrier protein] reductase: Q7S_20605, Q7S_08090, fabG, Q7S_10520.
Step 27: (3R)-3-Hydroxypalmitoyl-[acyl-carrier protein] <=> trans-Hexadec-2-enoyl-[acp]. (3R)-3-Hydroxypalmitoyl-[acyl-carrier protein] <=> trans-Hexadec-2-enoyl-[acp] + H2O (R04544, EC 4.2.1.59). Catalysed by 3-hydroxyacyl-[acyl-carrier protein] dehydratase / trans-2-decenoyl-[acyl-carrier protein] isomerase: Q7S_07480; 3-hydroxyacyl-[acyl-carrier-protein] dehydratase: fabZ.
Step 28: trans-Hexadec-2-enoyl-[acp] <=> Hexadecanoyl-[acp]. Hexadecanoyl-[acp] + NAD+ <=> trans-Hexadec-2-enoyl-[acp] + NADH + H+ (R04969, EC 1.3.1.9). Catalysed by enoyl-[acyl-carrier protein] reductase / trans-2-enoyl-CoA reductase (NAD+): Q7S_24276.

Reaction sequence 2 (genes listed for only part of it)
Step 1: Acetyl-CoA <=> Malonyl-CoA. ATP + Acetyl-CoA + HCO3- <=> ADP + Orthophosphate + Malonyl-CoA (R00742, EC 6.4.1.2). Catalysed by acetyl-CoA carboxylase, biotin carboxylase subunit: Q7S_20430; acetyl-CoA carboxylase carboxyl transferase subunit alpha: Q7S_04145; acetyl-CoA carboxylase carboxyl transferase subunit beta: Q7S_05900; acetyl-CoA carboxylase biotin carboxyl carrier protein: Q7S_20425.
Step 2: Malonyl-CoA => Malonyl-[acyl-carrier protein]. Malonyl-CoA + Acyl-carrier protein <=> CoA + Malonyl-[acyl-carrier protein] (R01626, EC 2.3.1.39). Catalysed by [acyl-carrier-protein] S-malonyltransferase: Q7S_14915.
Step 3: From the substrate of step 1: Acetyl-CoA => Acetyl-[acyl-carrier protein]. Reaction R01624. No gene is listed for this step.
Step 4: Acetyl-[acyl-carrier protein] + Malonyl-[acyl-carrier protein] => Acetoacetyl-[acp]. Reaction R04355 (Q7S_04290, Q7S_05825, Q7S_04305, Q7S_22175, Q7S_14900), as in step 1 of reaction sequence 1.
  Alternative to steps 3-4: Acetyl-CoA + Malonyl-[acyl-carrier protein] => Acetoacetyl-[acp]. Acetyl-CoA + Malonyl-[acyl-carrier protein] <=> Acetoacetyl-[acp] + CoA + CO2 (R10707, EC 2.3.1.180). Catalysed by 3-oxoacyl-[acyl-carrier-protein] synthase III: Q7S_14920, Q7S_23976, Q7S_23991, Q7S_23931.

Further reactions
  Hexadecanoic acid => Palmitoyl-CoA. ATP + Hexadecanoic acid + CoA <=> AMP + Palmitoyl-CoA + Diphosphate (R01280, EC 6.2.1.3). Catalysed by long-chain-fatty-acid---CoA ligase: Q7S_19065, Q7S_10180, Q7S_09655.
  Acyl-[acyl-carrier protein] + Malonyl-[acyl-carrier protein] => 3-Oxoacyl-[acyl-carrier protein]. Acyl-[acyl-carrier protein] + Malonyl-[acyl-carrier protein] <=> 3-Oxoacyl-[acyl-carrier protein] + CO2 + Acyl-carrier protein (R02768, EC 2.3.1.179, 2.3.1.41). Catalysed by 3-oxoacyl-[acyl-carrier-protein] synthase I: Q7S_04290, Q7S_05825; 3-oxoacyl-[acyl-carrier-protein] synthase II: Q7S_04305, Q7S_22175, Q7S_14900.
  3-Oxoacyl-[acyl-carrier protein] <=> (3R)-3-Hydroxyacyl-[acyl-carrier protein]. (3R)-3-Hydroxyacyl-[acyl-carrier protein] + NADP+ <=> 3-Oxoacyl-[acyl-carrier protein] + NADPH + H+ (R02767, EC 1.1.1.100). Catalysed by 3-oxoacyl-[acyl-carrier protein] reductase: Q7S_20605, Q7S_08090, fabG, Q7S_10520.
  (3R)-3-Hydroxyacyl-[acyl-carrier protein] <=> trans-2,3-Dehydroacyl-[acyl-carrier protein]. (3R)-3-Hydroxyacyl-[acyl-carrier protein] <=> trans-2,3-Dehydroacyl-[acyl-carrier protein] + H2O (R10208, EC 4.2.1.59). Catalysed by 3-hydroxyacyl-[acyl-carrier protein] dehydratase / trans-2-decenoyl-[acyl-carrier protein] isomerase: Q7S_07480; 3-hydroxyacyl-[acyl-carrier-protein] dehydratase: fabZ.
  trans-2,3-Dehydroacyl-[acyl-carrier protein] <=> Acyl-[acyl-carrier protein]. Acyl-[acyl-carrier protein] + NAD+ <=> trans-2,3-Dehydroacyl-[acyl-carrier protein] + NADH + H+ (R01403, EC 1.3.1.9). Catalysed by enoyl-[acyl-carrier protein] reductase / trans-2-enoyl-CoA reductase (NAD+): Q7S_24276.
  Hexadecanoyl-[acp] + Malonyl-[acyl-carrier protein] => 3-Oxostearoyl-[acp]. Hexadecanoyl-[acp] + Malonyl-[acyl-carrier protein] <=> 3-Oxostearoyl-[acp] + Acyl-carrier protein + CO2 (R07762, EC 2.3.1.179, 2.3.1.41). Catalysed by 3-oxoacyl-[acyl-carrier-protein] synthase I: Q7S_04290, Q7S_05825; 3-oxoacyl-[acyl-carrier-protein] synthase II: Q7S_04305, Q7S_22175, Q7S_14900.
  3-Oxostearoyl-[acp] <=> (3R)-3-Hydroxyoctadecanoyl-[acyl-carrier protein]. 3-Oxostearoyl-[acp] + NADPH + H+ <=> (3R)-3-Hydroxyoctadecanoyl-[acyl-carrier protein] + NADP+ (R07763, EC 1.1.1.100). Catalysed by 3-oxoacyl-[acyl-carrier protein] reductase: Q7S_20605, Q7S_08090, fabG, Q7S_10520.
  (3R)-3-Hydroxyoctadecanoyl-[acyl-carrier protein] <=> (2E)-Octadecenoyl-[acp]. (3R)-3-Hydroxyoctadecanoyl-[acyl-carrier protein] <=> (2E)-Octadecenoyl-[acp] + H2O (R07764, EC 2.3.1.-, 4.2.1.-). Catalysed by 3-hydroxyacyl-[acyl-carrier-protein] dehydratase: fabZ.
  trans-Dec-2-enoyl-[acp] <=> cis-Dec-3-enoyl-[acp] (R07639, EC 5.3.3.14). Catalysed by 3-hydroxyacyl-[acyl-carrier protein] dehydratase / trans-2-decenoyl-[acyl-carrier protein] isomerase: Q7S_07480.
  Long-chain fatty acid => Long-chain acyl-CoA. ATP + Long-chain fatty acid + CoA <=> AMP + Diphosphate + Long-chain acyl-CoA (R00390, EC 6.2.1.3). Catalysed by long-chain-fatty-acid---CoA ligase: Q7S_19065, Q7S_10180, Q7S_09655.

Other genes on the map
  Q7S_04240: acyl carrier protein [K02078]
  Q7S_04245: acyl carrier protein [K02078]
  acpP (Q7S_14905): acyl carrier protein [K02078]
  Q7S_23941: hypothetical protein [K02078]

This pathway is Fatty acid biosynthesis - Rahnella aquatilis HX2.
KEGG pathway raa00061
Class: Metabolism > Lipid metabolism

Modules complete in this genome
  beta-Oxidation, acyl-CoA synthesis (M00086)
  Fatty acid biosynthesis, initiation (M00082)
  Fatty acid biosynthesis, elongation (M00083)
